SRR9206099.asm1 (Gibbons-Lab/2021_microbiome_course_data): Fatty acid synthesis
Organism: an organism or community that the file does not name
4 reactions and 6 genes.
The model file names no subsystems; reactions are grouped by the subsystem or pathway that their identifiers have in BiGG, VMH, KEGG or MetaCyc, so a group may be only a fragment of its pathway.

1. Fatty acid biosynthesis (n-C14:1) (FASC141ACP)
   Dodecanoyl-ACP (n-C12:0ACP) + 2 H+ + Malonyl-[acyl-carrier protein] + NADPH => Acyl carrier protein + CO2 + H2O + NADP+ + Cis-tetradec-7-enoyl-[acyl-carrier protein] (n-C14:1)  (cytosol)
   Genes: (k141_150_16 and k141_150_53 and k141_33_11) or (k141_150_16 and k141_150_53 and k141_27_97 and k141_33_11)

2. B-ketoacyl synthetase (octadecanoate) (KAS13), EC 2.3.1.41
   Acetyl-CoA + 23 H+ + 8 Malonyl CoA + 16 NADPH => 8 CO2 + 9 CoA + 7 H2O + 16 NADP+ + Octadecanoate (n-C18:0)  (cytosol)
   Genes: (k141_150_16 and k141_27_97 and k141_33_11 and k141_60_10) or (k141_150_16 and k141_27_97 and k141_33_11 and k141_60_10 and k141_70_94)

3. B-ketoacyl synthetase (n-C18:1) (KAS17)
   Acetyl-CoA + 22 H+ + 8 Malonyl CoA + 15 NADPH => 8 CO2 + 9 CoA + 7 H2O + 15 NADP+ + Octadecenoate (n-C18:1)  (cytosol)
   Genes: (k141_150_16 and k141_27_97 and k141_33_11 and k141_60_10) or (k141_150_16 and k141_27_97 and k141_33_11 and k141_60_10 and k141_70_94)

4. B-ketoacyl synthetase (n-C16:1) (KAS7)
   Acetyl-CoA + 19 H+ + 7 Malonyl CoA + 13 NADPH => 7 CO2 + 8 CoA + 6 H2O + Hexadecenoate (n-C16:1) + 13 NADP+  (cytosol)
   Genes: (k141_150_16 and k141_27_97 and k141_33_11 and k141_60_10) or (k141_150_16 and k141_27_97 and k141_33_11 and k141_60_10 and k141_70_94)